Glycolysis / Gluconeogenesis in Bombilactobacillus mellifer
Subsystem of Lactobacillus mellifer strain Bin4 (Tjmoutinho/Lactobacillus), a genome-scale metabolic model of Bombilactobacillus mellifer. It holds 21 reactions and 27 genes.
The model file names no subsystems; reactions are grouped by the subsystem or pathway that their identifiers have in BiGG, VMH, KEGG or MetaCyc, so a group may be only a fragment of its pathway.

1. ITP:oxaloacetate carboxy-lyase (adding ITP; phosphoenolpyruvate-forming), EC 4.1.1.32
   Oxaloacetate + ITP <-> CO2 + Phosphoenolpyruvate + IDP  (cytosol)
   Genes: 1218492_._5_._peg_._1679

2. ATP:pyruvate 2-O-phosphotransferase, EC 2.7.1.40
   ATP + Pyruvate <-> ADP + Phosphoenolpyruvate + H+  (cytosol)
   Genes: 1218492_._5_._peg_._1035

3. 2-phospho-D-glycerate hydro-lyase (phosphoenolpyruvate-forming), EC 4.2.1.11
   2-Phospho-D-glycerate <-> H2O + Phosphoenolpyruvate  (cytosol)
   Genes: 1218492_._5_._peg_._641

4. Salicin 6-phosphate glucohydrolase, EC 3.2.1.86
   H2O + Salicin-6P -> beta-D-Glucose 6-phosphate + Saligenin  (cytosol)
   Genes: 1218492_._5_._peg_._1592 or 1218492_._5_._peg_._1592

5. beta-D-Glucose 6-phosphate ketol-isomerase, EC 5.3.1.9
   beta-D-Glucose 6-phosphate <-> D-fructose-6-phosphate  (cytosol)
   Genes: 1218492_._5_._peg_._1183

6. ATP:beta-D-glucose 6-phosphotransferase, EC 2.7.1.1, 2.7.1.2
   ATP + beta-D-Glucose <-> ADP + H+ + beta-D-Glucose 6-phosphate  (cytosol)
   Genes: 1218492_._5_._peg_._717

7. alpha-D-Glucose 6-phosphate ketol-isomerase, EC 5.1.3.15, 5.3.1.9
   D-glucose-6-phosphate <-> beta-D-Glucose 6-phosphate  (cytosol)
   Genes: 1218492_._5_._peg_._1183

8. D-Glyceraldehyde-3-phosphate:NAD+ oxidoreductase(phosphorylating), EC 1.2.1.12, 1.2.1.59
   NAD + Phosphate + Glyceraldehyde3-phosphate <-> NADH + H+ + 1,3-Bisphospho-D-glycerate  (cytosol)
   Genes: 1218492_._5_._peg_._638

9. ATP:3-phospho-D-glycerate 1-phosphotransferase, EC 2.7.2.3
   ATP + 3-Phosphoglycerate <-> ADP + 1,3-Bisphospho-D-glycerate  (cytosol)
   Genes: 1218492_._5_._peg_._639

10. GTP:oxaloacetate carboxy-lyase (adding GTP;phosphoenolpyruvate-forming), EC 4.1.1.32
   Oxaloacetate + GTP -> CO2 + GDP + Phosphoenolpyruvate  (cytosol)
   Genes: 1218492_._5_._peg_._1679

11. (S)-Lactate:NAD+ oxidoreductase, EC 1.1.1.27
   NAD + L-Lactate <-> NADH + Pyruvate + H+  (cytosol)
   Genes: (1218492_._5_._peg_._1055 or 1218492_._5_._peg_._1425 or 1218492_._5_._peg_._909) or (1218492_._5_._peg_._1055 or 1218492_._5_._peg_._1425 or 1218492_._5_._peg_._909)

12. pyruvate:thiamin diphosphate acetaldehydetransferase (decarboxylating), EC 1.2.4.1, 2.2.1.6, 4.1.1.1
   Pyruvate + TPP + H+ -> CO2 + 2-Hydroxyethyl-ThPP  (cytosol)
   Genes: 1218492_._5_._peg_._1385 or (1218492_._5_._peg_._1074 and 1218492_._5_._peg_._1075)

13. 2-(alpha-Hydroxyethyl)thiamine diphosphate:lipoamide, EC 1.2.4.1
   Lipoamide + 2-Hydroxyethyl-ThPP <-> TPP + S-Acetyldihydrolipoamide  (cytosol)
   Genes: 1218492_._5_._peg_._1074 and 1218492_._5_._peg_._1075

14. acetyl-CoA:enzyme N6-(dihydrolipoyl)lysine S-acetyltransferase, EC 2.3.1.12
   Acetyl-CoA + Dihydrolipoamide <-> CoA + S-Acetyldihydrolipoamide  (cytosol)
   Genes: 1218492_._5_._peg_._1073 or 1218492_._5_._peg_._1092

15. D-glyceraldehyde-3-phosphate aldose-ketose-isomerase, EC 5.3.1.1
   Glyceraldehyde3-phosphate <-> Glycerone-phosphate  (cytosol)
   Genes: 1218492_._5_._peg_._1612 or 1218492_._5_._peg_._218 or 1218492_._5_._peg_._640

16. D-Glucose-1-phosphate:D-glucose-1-phosphate 6-phosphotransferase, EC 2.7.1.41
   2 H+ + 2 Glucose-1-phosphate <-> D-Glucose + alpha-D-glucose-1,6-biphosphate  (cytosol)
   Genes: 1218492_._5_._peg_._1465

17. D-glucose 1-epimerase, EC 5.1.3.3
   D-Glucose <-> beta-D-Glucose  (cytosol)
   Genes: 1218492_._5_._peg_._907

18. Arbutin 6-phosphate glucohydrolase, EC 3.2.1.86
   H2O + Arbutin-6P -> Quinol + beta-D-Glucose 6-phosphate  (cytosol)
   Genes: 1218492_._5_._peg_._1592 or 1218492_._5_._peg_._1592

19. 2-Phospho-D-glycerate 2,3-phosphomutase, EC 5.4.2.1, 5.4.2.11, 5.4.2.12
   2-Phospho-D-glycerate <-> 3-Phosphoglycerate  (cytosol)
   Genes: 1218492_._5_._peg_._1488 or 1218492_._5_._peg_._469

20. Ethanol:NAD+ oxidoreductase, EC 1.1.1.1, 1.1.1.71
   NAD + Ethanol <-> NADH + H+ + Acetaldehyde  (cytosol)
   Genes: (1218492_._5_._peg_._1521 or 1218492_._5_._peg_._155 or 1218492_._5_._peg_._669) or (1218492_._5_._peg_._1521 or 1218492_._5_._peg_._155 or 1218492_._5_._peg_._669)

21. alpha-D-Glucose 1-phosphate 1,6-phosphomutase, EC 5.4.2.2, 5.4.2.5
   Glucose-1-phosphate <-> D-glucose-6-phosphate  (cytosol)
   Genes: 1218492_._5_._peg_._1237